Pyruvate metabolism in Lactobacillus ruminis ATCC 27782
Subsystem of AGORA2 Lactobacillus ruminis ATCC 27782, a genome-scale metabolic model of Lactobacillus ruminis ATCC 27782, version 2.01. It holds 17 reactions and 23 genes.
Reactions are grouped by the subsystem they have in other AGORA2 strains.

reaction | equation | compartment | EC | gene rule | PMID
acetaldehyde dehydrogenase (acetylating) | Acetaldehyde + CoA + NAD+ ⇌ Acetyl-CoA + H+ + NADH | cytoplasm | 1.2.1.10 | adhE [LRC_RS09145] or LRC_RS08690 | -
Acetyl-CoA:carbon-dioxide ligase (ADP-forming) | Acetyl-CoA + Carboxybiotin-carboxyl-carrier protein → Holocarboxylase (biotin covalent bound to Lys residue of apoC) + Malonyl-CoA | cytoplasm | 6.4.1.2 | accD [LRC_RS07300] and accA [LRC_RS07295] | -
phosphotransacetylase | Acetyl-CoA + phosphate ⇌ Acetyl phosphate + CoA | cytoplasm | 2.3.1.8 | pta [LRC_RS03500] or pta [WP_014073179.1] | -
acetate kinase | Acetate + ATP ⇌ Acetyl phosphate + ADP | cytoplasm | 2.7.2.1 | LRC_RS07405 [WP_014073836.1] or LRC_RS07405 or LRC_RS02210 or WP_049780086.1 | -
acylphosphatase (2) | Acetyl phosphate + H2O → Acetate + H+ + phosphate | cytoplasm | 3.6.1.7 | LRC_RS07170 or LRC_RS05550 | -
Acyl-CoA hydrolase | Acyl coenzyme A + H2O ⇌ R total + CoA + 2 H+ | cytoplasm | - | LRC_RS00180 | -
(R)-Acetoin racemase | (R)-Acetoin ⇌ (S)-Acetoin | cytoplasm | - | rpe [LRC_RS06355] or rpe [WP_014073655.1] | -
alcohol dehydrogenase (glycerol) | D-Glyceraldehyde + H+ + NADH ⇌ Glycerol + NAD+ | cytoplasm | 1.1.1.1 | adhE [LRC_RS09145] or LRC_RS03025 or LRC_RS08690 | -
Dihydroxyacetone phosphotransferase | glycerone + Phosphoenolpyruvate → Dihydroxyacetone phosphate + Pyruvate | cytoplasm | 2.7.1.121 | dhaM [LRC_RS09175] or dhaM [LRC_RS09175] or dhaL [LRC_RS09170] or dhaK [LRC_RS09165] or dhaQ [LRC_RS09160] | -
D-Lactate Dehydrogenase | D-lactate + NAD+ ⇌ H+ + NADH + Pyruvate | cytoplasm | 1.1.1.28 | LRC_RS04395 or LRC_RS04395 | -
pyruvate formate lyase | CoA + Pyruvate → Acetyl-CoA + Formate | cytoplasm | 2.3.1.54 | pflB [LRC_RS00170] or pflA [LRC_RS00175] | -
D-Lactate dehydrogenase irreversible | 2 Ferricytochrome c + D-lactate → 2 Ferrocytochrome C + 2 H+ + Pyruvate | cytoplasm | 1.1.2.4, 1.1.2.5 | LRC_RS04395 | -
D-lactate dehydrogenase | D-lactate + Ubiquinone-8 → Pyruvate + Ubiquinol-8 | cytoplasm | 1.1.2.4 | LRC_RS04395 | -
Lactoylglutathione Lyase | Reduced glutathione + methylglyoxal → (R)-S-lactoylglutathionate(1-) | cytoplasm | 4.4.1.5 | LRC_RS00255 [WP_014072669.1] | -
L-Lactate dehydrogenase, irreversible | 2 Ferricytochrome c + L-lactate → 2 Ferrocytochrome C + 2 H+ + Pyruvate | cytoplasm | - | LRC_RS01830 or LRC_RS01695 [WP_014072886.1] or LRC_RS01830 [WP_014072913.1] or LRC_RS01695 | -
L-Lactate dehydrogenase (ubiquinone) | L-lactate + Ubiquinone-8 → Pyruvate + Ubiquinol-8 | cytoplasm | 1.1.2.3 | LRC_RS01695 or LRC_RS01830 [WP_014072913.1] or LRC_RS01695 [WP_014072886.1] or LRC_RS01830 | -
L-Lactate dehydrogenase (menaquinone) | L-lactate + Menaquinone 8 → Menaquinol 8 + Pyruvate | cytoplasm | 1.1.2.3 | LRC_RS01695 or LRC_RS01695 [WP_014072886.1] or LRC_RS01830 [WP_014072913.1] or LRC_RS01830 | -

Genes: adhE, LRC_RS08690, accD, accA, LRC_RS07405, LRC_RS02210, WP_049780086.1, LRC_RS00180, rpe, LRC_RS07170, LRC_RS05550, LRC_RS03025, dhaM, dhaL, dhaK, dhaQ, LRC_RS04395, LRC_RS00255, LRC_RS01830, LRC_RS01695, pflB, pflA, pta